One subsystem of AGORA2 Campylobacter jejuni jejuni 81 176, a genome-scale metabolic model of Campylobacter jejuni jejuni 81 176, version 2.01: 11 reactions and 11 genes.

1. acyl-carrier protein synthase, EC 2.7.8.7
   apoprotein + Coenzyme A → acyl carrier protein + proton + adenosine 3,5-bismonophosphate(4-)  (cytosol)
   Genes: 6666666.58933.peg.1398

2. 3-methyl-2-oxobutanoate hydroxymethyltransferase, EC 2.1.2.11
   3-methyl-2-oxobutanoate + Water + 5,10-Methylenetetrahydrofolate → 2-Dehydropantoate + 5,6,7,8-Tetrahydrofolate  (cytosol)
   Genes: 354242.17.313.peg

3. 2 dehydropantoate 2 reductase, EC 1.1.1.169
   2-Dehydropantoate + proton + Nicotinamide adenine dinucleotide phosphate - reduced ⇌ Nicotinamide adenine dinucleotide phosphate + (R)-Pantoate  (cytosol)
   Genes: 6666666.58933.peg.666

4. pantothenate synthase, EC 6.3.2.1
   beta-alanine + ATP + (R)-Pantoate → AMP + proton + (R)-Pantothenate + Diphosphate  (cytosol)
   Genes: 354242.17.312.peg

5. Pantothenate Kinase, EC 2.7.1.33
   ATP + (R)-Pantothenate → D-4-Phosphopantothenate + ADP + proton  (cytosol)
   Genes: 354242.17.412_9.peg

6. Phosphopantothenate-Cysteine Ligase, EC 6.3.2.-, 6.3.2.5
   D-4-Phosphopantothenate + ATP + L-cysteine → N-((R)-4-Phosphopantothenoyl)-L-cysteine + AMP + proton + Diphosphate  (cytosol)
   Genes: 6666666.58933.peg.841

7. Phosphopantothenoylcysteine Decarboxylase, EC 4.1.1.36
   N-((R)-4-Phosphopantothenoyl)-L-cysteine + proton → Carbon dioxide + Pantetheine 4-phosphate  (cytosol)
   Genes: 354242.17.849.peg or 354242.17.850.peg

8. Phosphopantetheine Adenylyltransferase (Ec 2.7.7.3)
   ATP + proton + Pantetheine 4-phosphate → Dephospho-CoA + Diphosphate  (cytosol)
   Genes: 354242.17.792_15.peg

9. Dephospho Coenzyme A Kinase, EC 2.7.1.24
   ATP + Dephospho-CoA → ADP + Coenzyme A + proton  (cytosol)
   Genes: 354242.17.1575_12.peg or 354242.17.1576_12.peg

10. ATP:Pantothenate 4-Phosphotransferase, EC 2.7.1.33
   ATP + pantetheine ⇌ ADP + proton + Pantetheine 4-phosphate  (cytosol)
   Genes: 354242.17.412_9.peg

11. (R)-4-Phosphopantothenate:L-Cysteine Ligase Ec:6.3.2.5
   D-4-Phosphopantothenate + CTP + L-cysteine → N-((R)-4-Phosphopantothenoyl)-L-cysteine + CMP + proton + Diphosphate  (cytosol)
   Genes: 354242.17.849.peg or 354242.17.850.peg

Genes: 6666666.58933.peg.1398, 354242.17.1575_12.peg, 354242.17.1576_12.peg, 6666666.58933.peg.666, 354242.17.313.peg, 354242.17.312.peg, 354242.17.412_9.peg, 354242.17.849.peg, 354242.17.850.peg, 6666666.58933.peg.841, 354242.17.792_15.peg

Subsystem: CoA synthesis